Reactions with no subsystem in Shigella flexneri 5 str. 8401 (part 3 of 3)
Subsystem of Shigella flexneri 5 str. 8401_GCF_000013585.1.seed (wupeng1998/PEAR), a genome-scale metabolic model of Shigella flexneri 5 str. 8401. It holds 400 reactions and 258 genes.

255. diacylglycerol kinase (n-C16:0) (rxn08297_c0), EC 2.7.1.107
   ATP + 1,2-Diacyl-sn-glycerol dihexadecanoyl → ADP + 1,2-dihexadecanoyl-sn-glycerol 3-phosphate  (cytosol)
   Genes: WP_000002907.1

256. CDP-diacylglycerol synthetase (n-C16:0) (rxn08309_c0), EC 2.7.7.41
   CTP + 1,2-dihexadecanoyl-sn-glycerol 3-phosphate → PPi + H+ + CDP-1,2-dihexadecanoylglycerol  (cytosol)
   Genes: WP_000922446.1

257. CDP-Diacylglycerol pyrophostatase (n-C16:0) (rxn08202_c0), EC 3.6.1.26
   H2O + CDP-1,2-dihexadecanoylglycerol → CMP + H+ + 1,2-dihexadecanoyl-sn-glycerol 3-phosphate  (cytosol)
   Genes: WP_000708994.1

258. 14-methyl-trans-pentadec-2-enoyl-ACP:NAD+ oxidoreductase (A-specific) (rxn05450_c0), EC 1.3.1.0
   NADH + H+ + 14-methyl-trans-pentadec-2-enoyl-ACP → NAD + 14-methyl-pentadecanoyl-ACP  (cytosol)
   Genes: WP_000506490.1

259. Undecaprenyl-diphospho-N-acetylmuramoyl-(N-acetylglucosamine)- (rxn03406_c0), EC 6.3.1.2
   ATP + NH3 + Undecaprenyl-diphospho-N-acetylmuramoyl-(N-acetylglucosamine)-L-alanyl-D-glutamyl-L-lysyl-D-alanyl-D-alanine → ADP + Phosphate + H+ + Undecaprenyl-diphospho-N-acetylmuramoyl-(N-acetylglucosamine)-L-alanyl-D-glutaminyl-L-lysyl-D-alanyl-D-alanine  (cytosol)
   Genes: WP_001271717.1

260. 10-methyl-trans-undec-2-enoyl-ACP:NAD+ oxidoreductase (A-specific) (rxn05448_c0), EC 1.3.1.0
   NADH + H+ + 10-methyl-trans-undec-2-enoyl-ACP → NAD + 10-methyl-undecanoyl-ACP  (cytosol)
   Genes: WP_000506490.1

261. 6-methyl-trans-hept-2-enoyl-ACP:NAD+ oxidoreductase (A-specific) (rxn05446_c0), EC 1.3.1.0
   NADH + H+ + 6-methyl-trans-hept-2-enoyl-ACP → NAD + 6-methyl-heptanoyl-ACP  (cytosol)
   Genes: WP_000506490.1

262. 11-methyl-3-hydroxy-dodecanoyl-ACP hydro-lyase (rxn05398_c0), EC 4.2.1.0
   11-methyl-3-hydroxy-dodecanoyl-ACP ⇌ H2O + 11-methyl-trans-dodec-2-enoyl-ACP  (cytosol)
   Genes: WP_005047466.1 or WP_000210739.1

263. 11-methyl-trans-dodec-2-enoyl-ACP:NAD+ oxidoreductase (A-specific) (rxn05442_c0), EC 1.3.1.0
   NADH + H+ + 11-methyl-trans-dodec-2-enoyl-ACP → NAD + 11-methyl-dodecanoyl-ACP  (cytosol)
   Genes: WP_000506490.1

264. 6-methyl-3-hydroxy-octanoyl-ACP hydro-lyase (rxn05365_c0), EC 4.2.1.0
   6-methyl-3-hydroxy-octanoyl-ACP ⇌ H2O + 6-methyl-trans-oct-2-enoyl-ACP  (cytosol)
   Genes: WP_005047466.1

265. 6-methyl-trans-oct-2-enoyl-ACP:NAD+ oxidoreductase (A-specific) (rxn05434_c0), EC 1.3.1.0
   NADH + H+ + 6-methyl-trans-oct-2-enoyl-ACP → NAD + 6-methyl-octanoyl-ACP  (cytosol)
   Genes: WP_000506490.1

266. 3-hydroxyacyl-[acyl-carrier-protein] dehydratase (n-C12:1) (rxn07976_c0), EC 4.2.1.61
   (R)-3-hydroxy-cis-dodec-5-enoyl-[acyl-carrier protein] ⇌ H2O + trans-3-cis-5-dodecenoyl-[acyl-carrier protein]  (cytosol)
   Genes: WP_005047466.1 or WP_000210739.1

267. 3-hydroxyacyl-[acyl-carrier-protein] dehydratase (n-C18:1) (rxn07980_c0), EC 4.2.1.61
   (R)-3-hydroxy-cis-vacc-11-enoyl-[acyl-carrier protein] ⇌ H2O + trans-3-cis-11-vacceoyl-[acyl-carrier protein]  (cytosol)
   Genes: WP_005047466.1

268. GDP-mannose mannosyl hydrolase (rxn08599_c0)
   H2O + GDP-mannose ⇌ GDP + D-Mannose  (cytosol)
   Genes: WP_000479838.1

269. 14-methyl-3-hydroxy-hexa-decanoyl-ACP hydro-lyase (rxn05381_c0), EC 4.2.1.0
   14-methyl-3-hydroxy-hexa-decanoyl-ACP ⇌ H2O + 14-methyl-trans-hexa-dec-2-enoyl-ACP  (cytosol)
   Genes: WP_005047466.1 or WP_000210739.1

270. 14-methyl-trans-hexa-dec-2-enoyl-ACP:NAD+ oxidoreductase (A-specific) (rxn05438_c0), EC 1.3.1.0
   NADH + H+ + 14-methyl-trans-hexa-dec-2-enoyl-ACP → NAD + 14-methyl-hexa-decanoyl-ACP  (cytosol)
   Genes: WP_000506490.1

271. Acetyl-CoA:maltose O-acetyltransferase (rxn01133_c0), EC 2.3.1.79
   Acetyl-CoA + Maltose → CoA + Acetyl-maltose  (cytosol)
   Genes: WP_000102569.1

272. aminopeptidase (rxn12643_c0), EC 3.4.13.18
   H2O + Ala-Leu → L-Alanine + L-Leucine  (cytosol)
   Genes: WP_000133600.1 or WP_000193825.1 or WP_001018196.1 or WP_234426314.1 or WP_005047078.1 or WP_000397144.1 or WP_000568430.1 or WP_000568430.1

273. 15-methyl-3-hydroxy-hexa-decanoyl-ACP hydro-lyase (rxn05406_c0), EC 4.2.1.0
   15-methyl-3-hydroxy-hexa-decanoyl-ACP ⇌ H2O + 15-methyl-trans-hexa-dec-2-enoyl-ACP  (cytosol)
   Genes: WP_000210739.1 or WP_005047466.1

274. 15-methyl-trans-hexa-dec-2-enoyl-ACP:NAD+ oxidoreductase (A-specific) (rxn05444_c0), EC 1.3.1.0
   NADH + H+ + 15-methyl-trans-hexa-dec-2-enoyl-ACP → NAD + 15-methyl-hexa-decanoyl-ACP  (cytosol)
   Genes: WP_000506490.1

275. FACOAL170(anteiso) (rxn05251_c0), EC 6.2.1.3
   ATP + CoA + fa12 → PPi + AMP + fa12coa  (cytosol)
   Genes: WP_094096594.1

276. fatty-acid-CoA thioesterase (tetradecenoate) (rxn08442_c0)
   H2O + Tetradecenoyl-CoA → CoA + 2 H+ + tetradecenoate  (cytosol)
   Genes: WP_000075874.1

277. 3-hydroxyacyl-[acyl-carrier-protein] dehydratase (n-C16:1) (rxn07978_c0), EC 4.2.1.61
   (R)-3-hydroxy-cis-palm-9-eoyl-[acyl-carrier protein] ⇌ H2O + trans-3-cis-9-palmitoleoyl-[acyl-carrier protein]  (cytosol)
   Genes: WP_005047466.1

278. polyphosphate kinase (rxn09176_c0), EC 2.7.4.1
   ATP + Phosphate ⇌ ADP + PPi  (cytosol)
   Genes: WP_000529559.1

279. dTDP-6-deoxy-L-mannose:NADP+ 4-oxidoreductase (rxn03269_c0), EC 1.1.1.133
   NADP + GDP-L-rhamnose ⇌ NADPH + H+ + GDP-4-oxo-L-rhamnose  (cytosol)
   Genes: WP_001023623.1

280. D-Mannitol-1-phosphate:NAD+ 5-oxidoreductase (rxn00546_c0), EC 1.1.1.17
   NAD + D-mannitol-1-phosphate ⇌ NADH + H+ + D-fructose-6-phosphate  (cytosol)
   Genes: WP_000645424.1

281. D-mannose-6-phosphate aldose-ketose-isomerase (rxn00559_c0), EC 5.3.1.8
   D-mannose-6-phosphate ⇌ D-fructose-6-phosphate  (cytosol)
   Genes: WP_001170669.1

282. D-glucose-6-phosphate aldose-ketose-isomerase (rxn00558_c0), EC 5.3.1.9
   D-glucose-6-phosphate ⇌ D-fructose-6-phosphate  (cytosol)
   Genes: WP_000790014.1

283. isohexadecanoyl-Diacylglycerol kinase (rxn10258_c0), EC 2.7.1.107
   ATP + 1,2-Diisohexadecanoyl-sn-glycerol → ADP + 1,2-diisohexadecanoyl-sn-glycerol 3-phosphate  (cytosol)
   Genes: WP_000002907.1

284. isohexadecanoyl-phosphatidate cytidylyltransferase (rxn10225_c0), EC 2.7.7.41
   CTP + 1,2-diisohexadecanoyl-sn-glycerol 3-phosphate → PPi + H+ + CDP-1,2-diisohexadecanoylglycerol  (cytosol)
   Genes: WP_000922446.1

285. Lysophospholipase L2 (2-acylglycerophosphoglycerol, n-C14:1) (rxn08847_c0), EC 3.1.1.5
   H2O + 2-Acyl-sn-glycero-3-phosphoglycerol tetradec-7-enoyl → H+ + Glycerophosphoglycerol + tetradecenoate  (cytosol)
   Genes: WP_000487641.1

286. diacylglycerol kinase (n-C18:0) (rxn08299_c0), EC 2.7.1.107
   ATP + 1,2-Diacyl-sn-glycerol dioctadecanoyl → ADP + 1,2-dioctadecanoyl-sn-glycerol 3-phosphate  (cytosol)
   Genes: WP_000002907.1

287. CDP-diacylglycerol synthetase (n-C18:0) (rxn08311_c0), EC 2.7.7.41
   CTP + 1,2-dioctadecanoyl-sn-glycerol 3-phosphate → PPi + H+ + CDP-1,2-dioctadecanoylglycerol  (cytosol)
   Genes: WP_000922446.1

288. CDP-Diacylglycerol pyrophostatase (n-C18:0) (rxn08204_c0), EC 3.6.1.26
   H2O + CDP-1,2-dioctadecanoylglycerol → CMP + H+ + 1,2-dioctadecanoyl-sn-glycerol 3-phosphate  (cytosol)
   Genes: WP_000708994.1

289. NADH:hydrogen-peroxide oxidoreductase (rxn00066_c0), EC 1.11.1.1
   NADH + H2O2 + H+ → 2 H2O + NAD  (cytosol)
   Genes: WP_011587194.1 or WP_000052796.1

290. FMNH2-dependent monooxygenase (butanesulfonate) (rxn08470_c0), EC 1.14.14.5
   O2 + FMNH2 + butanesulfonate → H2O + FMN + H+ + Sulfite + Butanal  (cytosol)
   Genes: WP_000056001.1

291. 1-Deoxy-D-xylulose kinase (rxn08380_c0), EC 2.7.1.-
   ATP + 1-Deoxy-D-xylulose → ADP + H+ + 1-deoxy-D-xylulose5-phosphate  (cytosol)
   Genes: WP_000275378.1

292. 3-Phospho-D-glyceroyl phosphate phosphohydrolase (rxn01103_c0), EC 3.6.1.7
   H2O + 1,3-Bisphospho-D-glycerate → Phosphate + H+ + 3-Phosphoglycerate  (cytosol)
   Genes: WP_001107668.1 or WP_000034173.1

293. ATP:D-fructose 6-phosphotransferase (rxn00547_c0), EC 2.7.1.1, 2.7.1.4
   ATP + D-Fructose → ADP + H+ + D-fructose-6-phosphate  (cytosol)
   Genes: WP_024260291.1

294. Arbutin 6-phosphate glucohydrolase (rxn08025_c0), EC 3.2.1.86
   H2O + Arbutin-6P ⇌ D-glucose-6-phosphate + Quinol  (cytosol)
   Genes: WP_005105741.1 or WP_000643221.1

295. 13-methyl-3-hydroxy-tetra-decanoyl-ACP hydro-lyase (rxn05402_c0), EC 4.2.1.0
   13-methyl-3-hydroxy-tetra-decanoyl-ACP ⇌ H2O + 13-methyl-trans-tetra-dec-2-enoyl-ACP  (cytosol)
   Genes: WP_005047466.1

296. 13-methyl-trans-tetra-dec-2-enoyl-ACP:NAD+ oxidoreductase (A-specific) (rxn05443_c0), EC 1.3.1.0
   NADH + H+ + 13-methyl-trans-tetra-dec-2-enoyl-ACP → NAD + 13-methyl-tetra-decanoyl-ACP  (cytosol)
   Genes: WP_000506490.1

297. 6-phospho-beta-glucosidase (rxn09992_c0)
   H2O + Salicin-6P → D-glucose-6-phosphate + Saligenin  (cytosol)
   Genes: WP_005105741.1 or WP_000643221.1

298. isoheptadecanoyl-Diacylglycerol kinase (rxn10253_c0), EC 2.7.1.107
   ATP + 1,2-Diisoheptadecanoyl-sn-glycerol ⇌ ADP + 1,2-diisoheptadecanoyl-sn-glycerol 3-phosphate  (cytosol)
   Genes: WP_000002907.1

299. isoheptadecanoyl-phosphatidate cytidylyltransferase (rxn10220_c0), EC 2.7.7.41
   CTP + 1,2-diisoheptadecanoyl-sn-glycerol 3-phosphate → PPi + H+ + CDP-1,2-diisoheptadecanoylglycerol  (cytosol)
   Genes: WP_000922446.1

300. 3-hydroxyacyl-[acyl-carrier-protein] dehydratase (n-C18:0) (rxn07979_c0), EC 4.2.1.61
   R-3-Hydroxyoctadecanoyl-acyl-carrierprotein- ⇌ H2O + trans-octadec-2-enoyl-[acyl-carrier protein]  (cytosol)
   Genes: WP_000210739.1

301. enoyl-[acyl-carrier-protein] reductase (NADH) (n-C18:0) (rxn08396_c0), EC 1.3.1.9
   NADH + H+ + trans-octadec-2-enoyl-[acyl-carrier protein] ⇌ NAD + Octadecanoyl-ACP  (cytosol)
   Genes: WP_000506490.1

302. 10-methyl-3-hydroxy-dodecanoyl-ACP hydro-lyase (rxn05373_c0), EC 4.2.1.0
   10-methyl-3-hydroxy-dodecanoyl-ACP ⇌ H2O + 10-methyl-trans-dodec-2-enoyl-ACP  (cytosol)
   Genes: WP_000210739.1 or WP_005047466.1

303. 10-methyl-trans-dodec-2-enoyl-ACP:NAD+ oxidoreductase (A-specific) (rxn05436_c0), EC 1.3.1.0
   NADH + H+ + 10-methyl-trans-dodec-2-enoyl-ACP → NAD + 10-methyl-dodecanoyl-ACP  (cytosol)
   Genes: WP_000506490.1

304. 3-Oxooctodecanoyl-ACP:malonyl-[acyl-carrier-protein] C-acyltransferase (decarboxylating) (rxn05460_c0), EC 2.3.1.0
   hexadecanoyl-acp + Malonyl-acyl-carrierprotein- → CO2 + ACP + 3-Oxooctodecanoyl-ACP  (cytosol)
   Genes: WP_000817168.1 or WP_000044679.1

305. 3-Hydroxyoctodecanoyl-ACP:NADP+ oxidoreductase (rxn05461_c0), EC 1.1.1.0
   NADPH + H+ + 3-Oxooctodecanoyl-ACP ⇌ NADP + 3-Hydroxyoctodecanoyl-ACP  (cytosol)
   Genes: WP_001008535.1

306. trans-Octodec-2-enoyl-ACP hydro-lyase (rxn05462_c0), EC 4.2.1.0
   3-Hydroxyoctodecanoyl-ACP ⇌ H2O + trans-Octodec-2-enoyl-ACP  (cytosol)
   Genes: WP_000210739.1

307. trans-Octodec-2-enoyl-ACP:NAD+ oxidoreductase (A-specific) (rxn05464_c0), EC 1.3.1.0
   NADH + H+ + trans-Octodec-2-enoyl-ACP → NAD + Octodecanoyl-ACP  (cytosol)

308. isopentadecanoyl-lipoteichoic acid synthesis (n=24), linked, N-acetylglucosamine substituted (rxn10313_c0), EC 2.7.8.-
   24 UDP-N-acetylglucosamine + Isopentadecanoyllipoteichoic acid (n=24), linked, unsubstituted ⇌ 24 UDP + Isopentadecanoyllipoteichoic acid (n=24), linked, N-acetyl-D-glucosamine  (cytosol)
   Genes: WP_001050960.1

309. nitric oxide, NAD(P)H2:oxygen oxidoreductase (rxn03990_c0), EC 1.14.12.17
   NADH + 2 O2 + 2 NO → NAD + H+ + 2 Nitrate  (cytosol)
   Genes: WP_000883129.1

310. anteisopentadecanoyl-Diacylglycerol kinase (rxn10257_c0), EC 2.7.1.107
   ATP + 1,2-Dianteisopentadecanoyl-sn-glycerol ⇌ ADP + 1,2-dianteisopentadecanoyl-sn-glycerol 3-phosphate  (cytosol)
   Genes: WP_000002907.1

311. anteisopentadecanoyl-phosphatidate cytidylyltransferase (rxn10224_c0), EC 2.7.7.41
   CTP + 1,2-dianteisopentadecanoyl-sn-glycerol 3-phosphate → PPi + H+ + CDP-1,2-dianteisopentadecanoylglycerol  (cytosol)
   Genes: WP_000922446.1

312. FMN-dependent monooxygenase (taurine) (rxn05737_c0), EC 1.14.14.5
   O2 + Taurine + FMNH2 → H2O + FMN + H+ + Sulfite + Aminoacetaldehyde  (cytosol)
   Genes: WP_000056001.1

313. 9-methyl-3-hydroxy-decanoyl-ACP hydro-lyase (rxn05394_c0), EC 4.2.1.0
   9-methyl-3-hydroxy-decanoyl-ACP ⇌ H2O + 9-methyl-trans-dec-2-enoyl-ACP  (cytosol)
   Genes: WP_005047466.1

314. 9-methyl-trans-dec-2-enoyl-ACP:NAD+ oxidoreductase (A-specific) (rxn05441_c0), EC 1.3.1.0
   NADH + H+ + 9-methyl-trans-dec-2-enoyl-ACP → NAD + 9-methyl-decanoyl-ACP  (cytosol)
   Genes: WP_000506490.1

315. Lysophospholipase L2 (2-acylglycerophosphoethanolamine, n-C14:1) (rxn08840_c0), EC 3.1.1.5
   H2O + 2-Acyl-sn-glycero-3-phosphoethanolamine tetradec-7-enoyl → H+ + Glycerophosphoethanolamine + tetradecenoate  (cytosol)
   Genes: WP_000487641.1

316. FACOAL140(ISO) (rxn05247_c0), EC 6.2.1.3
   ATP + CoA + fa1 → PPi + AMP + fa1coa  (cytosol)
   Genes: WP_094096594.1

317. murein D,D-endopeptidase (murein3px4p) (periplasm) (rxn08896_c0)
   H2O + two disacharide linked murein units, tripeptide crosslinked tetrapeptide (A2pm->D-ala) (middle of chain) ⇌ two linked disacharide tetrapeptide and tripeptide murein units (uncrosslinked, middle of chain)  (cytosol)
   Genes: WP_011587248.1

318. FMNH2-dependent monooxygenase (ethanesulfonate) (rxn08469_c0)
   O2 + FMNH2 + ethanesulfonate → H2O + FMN + H+ + Acetaldehyde + Sulfite  (cytosol)
   Genes: WP_000056001.1

319. nitric oxide, NADPH2:oxygen oxidoreductase (rxn03991_c0), EC 1.14.12.17
   NADPH + 2 O2 + 2 NO → NADP + H+ + 2 Nitrate  (cytosol)
   Genes: WP_000883129.1

320. PPTT (rxn03892_c0), EC 2.5.1.-, 2.5.1.33
   Isopentenyldiphosphate + pendp → PPi + H+ + all-trans-Hexaprenyl diphosphate  (cytosol)
   Genes: WP_001047336.1

321. trans-hexaprenyltranstransferase (rxn03891_c0), EC 2.5.1.-, 2.5.1.30
   Isopentenyldiphosphate + all-trans-Hexaprenyl diphosphate → PPi + H+ + all-trans-Heptaprenyl diphosphate  (cytosol)
   Genes: WP_001047336.1

322. 4-methyl-trans-pent-2-enoyl-ACP:NAD+ oxidoreductase (A-specific) (rxn05445_c0), EC 1.3.1.0
   NADH + H+ + 4-methyl-trans-pent-2-enoyl-ACP → NAD + 4-methyl-pentanoyl-ACP  (cytosol)
   Genes: WP_000506490.1

323. 12-methyl-trans-tridec-2-enoyl-ACP:NAD+ oxidoreductase (A-specific) (rxn05449_c0), EC 1.3.1.0
   NADH + H+ + 12-methyl-trans-tridec-2-enoyl-ACP → NAD + 12-methyl-tridecanoyl-ACP  (cytosol)
   Genes: WP_000506490.1

324. FACOAL170(ISO) (rxn05252_c0), EC 6.2.1.3
   ATP + CoA + fa11 → PPi + AMP + fa11coa  (cytosol)
   Genes: WP_094096594.1

325. Lysophospholipase L1 (2-acylglycerophosphoethanolamine, n-C18:0) (periplasm) (rxn08808_c0), EC 3.1.1.5
   H2O + H+ + L-2-Lysophosphatidylethanolamine → Glycerophosphoethanolamine + ocdca  (cytosol)
   Genes: WP_000487641.1

326. 4-methyl-3-hydroxy-hexanoyl-ACP hydro-lyase (rxn05361_c0), EC 4.2.1.0
   4-methyl-3-hydroxy-hexanoyl-ACP ⇌ H2O + 4-methyl-trans-hex-2-enoyl-ACP  (cytosol)
   Genes: WP_000210739.1 or WP_005047466.1

327. 4-methyl-trans-hex-2-enoyl-ACP:NAD+ oxidoreductase (A-specific) (rxn05433_c0), EC 1.3.1.0
   NADH + H+ + 4-methyl-trans-hex-2-enoyl-ACP → NAD + 4-methyl-hexanoyl-ACP  (cytosol)
   Genes: WP_000506490.1

328. Biotin sulfoxide reductase (rxn08178_c0)
   NADH + H+ + d-biotin d-sulfoxide ⇌ H2O + NAD + BIOT  (cytosol)
   Genes: WP_000013942.1 or WP_000013942.1 or WP_000013942.1

329. stearoyl-lipoteichoic acid synthesis (n=24), linked, N-acetylglucosamine substituted (rxn10309_c0), EC 2.7.8.-
   24 UDP-N-acetylglucosamine + Stearoyllipoteichoic acid (n=24), linked, unsubstituted ⇌ 24 UDP + Stearoyllipoteichoic acid (n=24), linked, N-acetyl-D-glucosamine  (cytosol)
   Genes: WP_001050960.1

330. FACOAL150(ISO) (rxn05249_c0), EC 6.2.1.3
   ATP + CoA + fa3 → PPi + AMP + fa3coa  (cytosol)
   Genes: WP_094096594.1

331. 3-Hydroxy-2-methylpropanoate:NAD+ oxidoreductase (rxn01480_c0), EC 1.1.1.31
   NAD + 3-Hydroxyisobutyrate ⇌ NADH + H+ + 3-Oxo-2-methylpropanoate  (cytosol)
   Genes: WP_000965917.1 or WP_000425000.1

332. Dihydrolipoamide:NAD+ oxidoreductase (rxn01241_c0), EC 1.8.1.4
   NAD + Dihydrolipoamide ⇌ NADH + H+ + Lipoamide  (cytosol)
   Genes: WP_000102485.1 or WP_000102485.1

333. isohexadecanoyl-lipoteichoic acid synthesis (n=24), linked, N-acetylglucosamine substituted (rxn10315_c0), EC 2.7.8.-
   24 UDP-N-acetylglucosamine + Isohexadecanoyllipoteichoic acid (n=24), linked, unsubstituted ⇌ 24 UDP + Isohexadecanoyllipoteichoic acid (n=24), linked, N-acetyl-D-glucosamine  (cytosol)
   Genes: WP_001050960.1

334. Lysophospholipase L2 (2-acylglycerophosphotidate, n-C14:1) (rxn08819_c0), EC 3.1.1.5
   H2O + 2-tetradec-7-enoyl-sn-glycerol 3-phosphate → 2 H+ + Glycerol-3-phosphate + tetradecenoate  (cytosol)
   Genes: WP_000487641.1

335. murein D,D-endopeptidase (murein4px4px4p) (periplasm) (rxn08898_c0)
   H2O + three disacharide linked murein units (tetrapeptide crosslinked tetrapeptide (A2pm->D-ala) & tetrapeptide corsslinked tetrapeptide (A2pm->D-ala)) (middle of chain) ⇌ three disacharide linked murein units (tetrapeptide crosslinked tetrapeptide (A2pm->D-ala), one uncrosslinked tetrapaptide) (middle of chain)  (cytosol)
   Genes: WP_001212661.1 or WP_001092085.1

336. murein D,D-endopeptidase (murein5px4p) (periplasm) (rxn08897_c0)
   H2O + two disacharide linked murein units, pentapeptide crosslinked tetrapeptide (A2pm->D-ala) (middle of chain) ⇌ two linked disacharide pentapeptide and tetrapeptide murein units (uncrosslinked, middle of chain)  (cytosol)
   Genes: WP_011587248.1

337. diacylglycerol kinase (n-C12:0) (rxn08294_c0), EC 2.7.1.107
   ATP + 1,2-Diacyl-sn-glycerol didodecanoyl → ADP + 1,2-didodecanoyl-sn-glycerol 3-phosphate  (cytosol)
   Genes: WP_000002907.1

338. CDP-diacylglycerol synthetase (n-C12:0) (rxn08306_c0), EC 2.7.7.41
   CTP + 1,2-didodecanoyl-sn-glycerol 3-phosphate → PPi + H+ + CDP-1,2-didodecanoylglycerol  (cytosol)
   Genes: WP_000922446.1

339. CDP-Diacylglycerol pyrophostatase (n-C12:0) (rxn08199_c0), EC 3.6.1.26
   H2O + CDP-1,2-didodecanoylglycerol → CMP + H+ + 1,2-didodecanoyl-sn-glycerol 3-phosphate  (cytosol)
   Genes: WP_000708994.1

340. FMNH2-dependent monooxygenase (rxn08467_c0), EC 1.14.14.5
   O2 + FMNH2 + Isethionate → H2O + FMN + H+ + Sulfite + Glycolaldehyde  (cytosol)
   Genes: WP_000056001.1

341. GLYCOLALD-DEHYDROG-RXN (rxn30685_c0)
   NAD + Glycolaldehyde → NADH + Glycolate  (cytosol)

342. Gp4G hydrolase (rxn08667_c0)
   H2O + GppppG ⇌ 2 GDP  (cytosol)
   Genes: WP_000257186.1

343. 6-phospho-beta-D-glucosyl-(1->4)-D-glucose 6-phosphoglucohydrolase (rxn00608_c0), EC 3.2.1.86
   H2O + cellobiose 6-phoshate → D-Glucose + D-glucose-6-phosphate  (cytosol)
   Genes: WP_005105741.1 or WP_000643221.1

344. Maltodextrin glucosidase (maltopentaose) (rxn08934_c0)
   H2O + Maltopentaose ⇌ D-Glucose + Maltotetraose  (cytosol)
   Genes: WP_000979361.1

345. Maltodextrin glucosidase (maltohexaose) (rxn08935_c0)
   H2O + Maltohexaose ⇌ D-Glucose + Maltopentaose  (cytosol)
   Genes: WP_000979361.1

346. Amylomaltase (maltohexaose) (rxn08129_c0), EC 2.4.1.25
   Maltose + Maltohexaose ⇌ D-Glucose + Maltoheptaose  (cytosol)
   Genes: WP_000444366.1

347. Maltodextrin phosphorylase (maltoheptaose) (rxn08943_c0)
   Phosphate + Maltoheptaose ⇌ Glucose-1-phosphate + Maltohexaose  (cytosol)
   Genes: WP_000081894.1

348. Maltodextrin phosphorylase (maltopentaose) (rxn08941_c0)
   Phosphate + Maltopentaose ⇌ Glucose-1-phosphate + Maltotetraose  (cytosol)
   Genes: WP_000081894.1 or WP_000993449.1

349. 1,4-alpha-glucan-branching enzyme (rxn05740_c0)
   Phosphate + Glycogen ⇌ Glucose-1-phosphate + glycogen(n-1)  (cytosol)
   Genes: WP_000081894.1 or WP_000993449.1

350. Maltodextrin phosphorylase (maltohexaose) (rxn08942_c0)
   Phosphate + Maltohexaose ⇌ Glucose-1-phosphate + Maltopentaose  (cytosol)
   Genes: WP_000081894.1 or WP_000993449.1

351. glycogen synthase (ADPGlc) (rxn08615_c0), EC 2.4.1.21
   ADPglucose + glycogen(n-1) ⇌ ADP + Glycogen  (cytosol)
   Genes: WP_001197649.1

352. 8-methyl-trans-non-2-enoyl-ACP:NAD+ oxidoreductase (A-specific) (rxn05447_c0), EC 1.3.1.0
   NADH + H+ + 8-methyl-trans-non-2-enoyl-ACP → NAD + 8-methyl-nonanoyl-ACP  (cytosol)
   Genes: WP_000506490.1

353. Undecaprenyl-diphospho-N-acetylmuramoyl-(N-acetylglucosamine)- (rxn03409_c0), EC 6.3.1.2
   ATP + NH3 + Undecaprenyl-diphospho-N-acetylmuramoyl--N-acetylglucosamine-L-ala-D-glu-meso-2-6-diaminopimeloyl-D-ala-D-ala → ADP + Phosphate + H+ + Undecaprenyl-diphospho-N-acetylmuramoyl-(N-acetylglucosamine)-L-alanyl-D-glutaminyl-meso-2,6-diaminopimeloyl-D-alanyl-D-alanine  (cytosol)
   Genes: WP_001271717.1

354. 3-hydroxyacyl-[acyl-carrier-protein] dehydratase (n-C14:1) (rxn07977_c0), EC 4.2.1.61
   (R)-3-hydroxy-cis-myristol-7-eoyl-[acyl-carrier protein] ⇌ H2O + trans-3-cis-7-myristoleoyl-[acyl-carrier protein]  (cytosol)
   Genes: WP_000210739.1 or WP_005047466.1

355. Acetamide amidohydrolase (rxn00231_c0), EC 3.5.1.4
   H2O + Acetamide → NH3 + Acetate  (cytosol)
   Genes: WP_001139560.1

356. myristoyl-lipoteichoic acid synthesis (n=24), linked, N-acetylglucosamine substituted (rxn10308_c0), EC 2.7.8.-
   24 UDP-N-acetylglucosamine + Myristoyllipoteichoic acid (n=24), linked, unsubstituted ⇌ 24 UDP + Myristoyllipoteichoic acid (n=24), linked, N-acetyl-D-glucosamine  (cytosol)
   Genes: WP_001050960.1

357. protein-dithiol:NADP+ oxidoreductase (rxn06526_c0), EC 1.8.1.8
   NADP + Protein dithiol ⇌ NADPH + H+ + Protein disulfide  (cytosol)
   Genes: WP_000068936.1

358. Cystathionine L-homocysteine-lyase (deaminating) (rxn00950_c0), EC 4.4.1.8
   H2O + Cystathionine → NH3 + Pyruvate + Homocysteine  (cytosol)
   Genes: WP_001302355.1

359. 4-amino-2-methyl-5-phosphomethylpyrimidine synthetase (rxn08131_c0)
   H2O + NAD + AIR ⇌ NADH + 2 Formate + 4 H+ + 4-Amino-5-phosphomethyl-2-methylpyrimidine  (cytosol)
   Genes: WP_001276920.1

360. isotetradecanoyl-Diacylglycerol kinase (rxn10255_c0), EC 2.7.1.107
   ATP + 1,2-Diisotetradecanoyl-sn-glycerol ⇌ ADP + 1,2-diisotetradecanoyl-sn-glycerol 3-phosphate  (cytosol)
   Genes: WP_000002907.1

361. isotetradecanoyl-phosphatidate cytidylyltransferase (rxn10222_c0), EC 2.7.7.41
   CTP + 1,2-diisotetradecanoyl-sn-glycerol 3-phosphate → PPi + H+ + CDP-1,2-diisotetradecanoylglycerol  (cytosol)
   Genes: WP_000922446.1

362. isotetradecanoyl-lipoteichoic acid synthesis (n=24), linked, N-acetylglucosamine substituted (rxn10312_c0), EC 2.7.8.-
   24 UDP-N-acetylglucosamine + Isotetradecanoyllipoteichoic acid (n=24), linked, unsubstituted ⇌ 24 UDP + Isotetradecanoyllipoteichoic acid (n=24), linked, N-acetyl-D-glucosamine  (cytosol)
   Genes: WP_001050960.1

363. polyphosphate kinase (rxn00104_c0), EC 2.7.4.1
   ATP + PPi + H+ ⇌ ADP + Triphosphate  (cytosol)
   Genes: WP_000529559.1

364. Triphosphate phosphohydrolase (rxn00106_c0), EC 3.6.1.1, 3.6.1.25
   H2O + Triphosphate → Phosphate + PPi + 2 H+  (cytosol)
   Genes: WP_000046320.1

365. adenylate kinase (Inorganic triphosphate) (rxn10052_c0)
   AMP + Triphosphate ⇌ ADP + PPi  (cytosol)
   Genes: WP_001220233.1

366. rxn42230_c0, EC 2.5.1.17
   2 ATP + Reduced-Flavoproteins + 2 Cbi(II) ⇌ 3 H+ + 2 Triphosphate + 2 Adenosyl cobinamide + Oxidized-Flavoproteins  (cytosol)
   Genes: WP_001278905.1

367. Nucleoside triphosphate pyrophosphorylase (dttp) (rxn09014_c0), EC 3.6.1.-
   H2O + TTP → PPi + 2 H+ + dTMP  (cytosol)
   Genes: WP_001071652.1

368. Ferrocytochrome-c:hydrogen-peroxide oxidoreductase (rxn00014_c0), EC 1.11.1.5
   H2O2 + 2 H+ + 2 Cytochrome c2+ ⇌ 2 H2O + 2 Cytochrome c3+  (cytosol)
   Genes: WP_000784828.1

369. diacylglycerol kinase (n-C14:0) (rxn08295_c0), EC 2.7.1.107
   ATP + 1,2-Diacyl-sn-glycerol ditetradecanoyl → ADP + 1,2-ditetradecanoyl-sn-glycerol 3-phosphate  (cytosol)
   Genes: WP_000002907.1

370. 4-(phosphonooxy)threonine:NAD oxidoreductase (rxn11663_c0), EC 1.1.1.262
   NAD + 4-(Phosphonooxy)-threonine → NADH + CO2 + 3-Amino-2-oxopropyl phosphate  (cytosol)
   Genes: WP_000241261.1

371. diacylglycerol kinase (n-C16:1) (rxn08298_c0), EC 2.7.1.107
   ATP + 1,2-Diacyl-sn-glycerol dihexadec-9-enoyl → ADP + 1,2-dihexadec-9-enoyl-sn-glycerol 3-phosphate  (cytosol)
   Genes: WP_000002907.1

372. CDP-diacylglycerol synthetase (n-C16:1) (rxn08310_c0), EC 2.7.7.41
   CTP + 1,2-dihexadec-9-enoyl-sn-glycerol 3-phosphate → PPi + H+ + CDP-1,2-dihexadec-9-enoylglycerol  (cytosol)
   Genes: WP_000922446.1

373. CDP-Diacylglycerol pyrophostatase (n-C16:1) (rxn08203_c0), EC 3.6.1.26
   H2O + CDP-1,2-dihexadec-9-enoylglycerol → CMP + H+ + 1,2-dihexadec-9-enoyl-sn-glycerol 3-phosphate  (cytosol)
   Genes: WP_000708994.1

374. 4-amino-4-deoxy-alpha-L-arabinopyranosyl ditrans,octacis-undecaprenyl phosphate:lipid IVA 4-amino-4-deoxy-beta-L-arabinopyranosyltransferase (rxn16615_c0), EC 2.4.2.43
   Lipid IV(A) + Undecaprenyl phosphate alpha-L-Ara4N ⇌ (2Z,6Z,10Z,14Z,18Z,22Z,26Z,30Z,34E,38E)-3,7,11,15,19,23,27,31,35,39,43-undecamethyltetratetraconta-2,6,10,14,18,22,26,30,34,38,42-undecaen-1-yl phosphate + Lipid IIA  (cytosol)
   Genes: WP_000844002.1

375. cyclic bis(3->5')diguanylate 3-guanylylhydrolase (rxn14146_c0), EC 3.1.4.52
   H2O + cdiGMP ⇌ H+ + 5'-Phosphoguanylyl(3'->5')guanosine  (cytosol)
   Genes: WP_024260244.1 or WP_005106017.1 or WP_005105669.1 or WP_077787052.1 or WP_005049862.1 or WP_000019522.1

376. enterochelin synthase (rxn13827_c0)
   3 (2,3-Dihydroxybenzoyl)adenylate + 3 (L-Seryl)adenylate ⇌ 6 AMP + 9 H+ + Enterobactin  (cytosol)
   Genes: WP_001506608.1

377. rxn04132 (rxn04132_c0)
   H2O + 5-Hydroxyisourate → CO2 + H+ + (R)-Allantoin  (cytosol)

378. rxn04133 (rxn04133_c0)
   H2O + 5-Hydroxyisourate → CO2 + H+ + Allantoin  (cytosol)

379. enterobactin Fe(III) binding (spontaneous) (rxn08502_e0)
   Enterobactin + fe3 → Fe-enterochlin  (extracellular)

380. DNA synthesis (rxn05294_c0)
   0.516638 dATP + 0.516638 dGTP + 0.516638 dCTP + 0.516638 TTP → DNA + 2.06655 PPi  (cytosol)
   Genes: WP_024260220.1 or WP_000916757.1 or (WP_005049701.1 and WP_236612233.1 and WP_000168305.1 and WP_001294740.1 and WP_000072067.1 and WP_005050440.1 and WP_000620546.1 and WP_001281238.1 and WP_000673462.1 and WP_001267941.1 and WP_000122039.1) or WP_000035613.1 or WP_000204032.1 or WP_000786399.1 or WP_000918821.1

381. mRNA synthesis (rxn05295_c0)
   0.524496 ATP + 0.644609 GTP + 0.400378 CTP + 0.432409 UTP → mRNA + 2.00189 PPi  (cytosol)
   Genes: (WP_000653955.1 or WP_011587284.1) and WP_000239730.1 and WP_001068343.1 and WP_000437371.1 and WP_001162094.1 and (WP_000653955.1 or WP_011587284.1) and WP_001031050.1 and WP_000683784.1

382. 3-oxoacyl-[acyl-carrier-protein] reductase (rxn12939_c0)
   NADPH + H+ + 3-Oxohexanoyl-[acp] → 3-hydroxyhexanoyl-acp + NADP  (cytosol)

383. 3-hydroxyacyl-[acyl-carrier-protein] dehydrase (rxn12928_c0)
   3-hydroxyhexanoyl-acp → H2O + (2E)-Hexenoyl-[acp]  (cytosol)

384. 3-oxoacyl-[acyl-carrier-protein] reductase (rxn12938_c0)
   NADPH + H+ + Acetoacetyl-ACP → 3-hydroxybutanoyl-acp + NADP  (cytosol)

385. 3-hydroxyacyl-[acyl-carrier-protein] dehydrase (rxn12927_c0)
   3-hydroxybutanoyl-acp → trans-but-2-enoyl-ACP + H2O  (cytosol)

386. Enoyl-[acyl-carrier protein] reductase [NADPH, B-specific], mitochondrial (rxn12921_c0)
   NADPH + H+ + trans-but-2-enoyl-ACP → NADP + Butyryl-ACP  (cytosol)

387. 3-oxoacyl-[acyl-carrier-protein] reductase (rxn12944_c0)
   NADPH + H+ + 3-oxohexadecanoyl-acp → 3-hydroxypalmitoyl-acp + NADP  (cytosol)

388. 3-hydroxyacyl-thioester dehydratase (rxn12994_c0)
   3-hydroxypalmitoyl-acp → H2O + (2E)-Hexadecenoyl-[acp]  (cytosol)

389. 3-oxoacyl-[acyl-carrier-protein] reductase (rxn12943_c0)
   NADPH + H+ + 3-oxotetradecanoyl-acp → 3-hydroxytetradecanoyl-acp + NADP  (cytosol)

390. 3-hydroxyacyl-[acyl-carrier-protein] dehydrase (rxn12934_c0)
   3-hydroxytetradecanoyl-acp → H2O + (2E)-Tetradecenoyl-[acp]  (cytosol)

391. 3-oxoacyl-[acyl-carrier-protein] reductase (rxn12942_c0)
   NADPH + H+ + 3-oxododecanoyl-acp → NADP + 3-hydroxydodecanoyl-acp  (cytosol)

392. 3-hydroxyacyl-[acyl-carrier-protein] dehydrase (rxn12932_c0)
   3-hydroxydodecanoyl-acp → H2O + (2E)-Dodecenoyl-[acp]  (cytosol)

393. 3-oxoacyl-[acyl-carrier-protein] reductase (rxn12941_c0)
   NADPH + H+ + 3-oxodecanoyl-acp → NADP + 3-hydroxydecanoyl-acp  (cytosol)

394. 3-hydroxyacyl-[acyl-carrier-protein] dehydrase (rxn12930_c0)
   3-hydroxydecanoyl-acp → H2O + (2E)-Decenoyl-[acp]  (cytosol)

395. RXN-7678 (rxn30917_c0)
   Chlorophyll b + NADP → 7(1)-Hydroxychlorophyll a + NADPH + O2  (cytosol)

396. rxn47493_c0
   NH3 + phosphoribulosylformimino-AICAR-phosphate → H2O + H+ + D-erythro-imidazol-glycerol-phosphate + AICAR  (cytosol)

397. biotin-carboxyl-carrier-protein:carbon-dioxide ligase (ADP-forming) (rxn06672_c0), EC 6.3.4.14
   ATP + H2CO3 + Holo-[carboxylase] → ADP + Phosphate + H+ + Carboxybiotin-carboxyl-carrier protein  (cytosol)
   Genes: WP_000354622.1 and WP_000654605.1 and WP_000884655.1

398. Acetyl-CoA:carbon-dioxide ligase (ADP-forming) (rxn06673_c0), EC 6.4.1.2
   Acetyl-CoA + Carboxybiotin-carboxyl-carrier protein → Malonyl-CoA + Holo-[carboxylase]  (cytosol)
   Genes: WP_000055741.1 and WP_000118392.1

399. reduced-riboflavin:NAD+ oxidoreductase (rxn08521_c0), EC 1.5.1.30, 1.5.1.41
   NADH + 2 H+ + Riboflavin ⇌ NAD + Reduced riboflavin  (cytosol)
   Genes: WP_024260316.1

400. reduced-riboflavin:NADP+ oxidoreductase (rxn03976_c0), EC 1.5.1.30, 1.5.1.41
   NADP + Reduced riboflavin ⇌ NADPH + 2 H+ + Riboflavin  (cytosol)
   Genes: WP_024260316.1